One subsystem of Gut microbiome atlas model msp_0129, a genome-scale metabolic model of [Clostridium] sp. CAG:58 (metagenomic species pangenome msp_0129): 8 reactions.
The model file names no subsystems; reactions are grouped by the subsystem or pathway that their identifiers have in BiGG, VMH, KEGG or MetaCyc, so a group may be only a fragment of its pathway.

1. L-Histidine ammonia-lyase, EC 4.3.1.3
   L-Histidine <=> NH3 + Urocanate  (cytosol)

2. 4-imidazolone-5-propanoate amidohydrolase, EC 3.5.2.7
   H2O + 4-Imidazolone-5-propanoate => N-Formimino-L-glutamate  (cytosol)

3. 5-Formiminotetrahydrofolate:L-glutamate N-formiminotransferase, EC 2.1.2.5
   L-Glutamate + 5-Formiminotetrahydrofolate <=> Tetrahydrofolate + N-Formimino-L-glutamate  (cytosol)

4. 4,5-Dihydro-4-oxo-5-imidazolepropanoate hydro-lyase, EC 4.2.1.49
   4-Imidazolone-5-propanoate => H2O + Urocanate  (cytosol)

5. L-Histidinol-phosphate phosphohydrolase, EC 3.1.3.15
   H2O + L-histidinol-phosphate => Phosphate + H+ + L-Histidinol  (cytosol)

6. 5-Amino-2-oxopentanoate:2-oxoglutarate aminotransferase, EC 2.6.1.9
   2-Oxoglutarate + L-histidinol-phosphate <=> L-Glutamate + imidazole acetol-phosphate  (cytosol)

7. N-(5'-Phospho-D-ribosylformimino)-5-amino-1-, EC 5.3.1.16
   phosphoribosylformiminoaicar-phosphate <=> phosphoribulosylformimino-AICAR-phosphate  (cytosol)

8. Imidazole-glycerol-3-phosphate synthase, EC 2.4.2.-, 4.1.3.-, 4.3.2.10
   L-Glutamine + phosphoribulosylformimino-AICAR-phosphate => L-Glutamate + H+ + D-erythro-imidazol-glycerol-phosphate + AICAR  (cytosol)

Subsystem: Histidine metabolism